# Metabolic pathways - Fusobacterium necrophorum subsp. funduliforme (part 1 of 4)
KEGG pathway fnf01100
Organism: Fusobacterium necrophorum subsp. funduliforme (Prokaryotes > Bacteria > Fusobacteriota > Fusobacterium)
The steps and any description are KEGG's general ones. This genome's genes are matched to them by orthology.
Class: Pathway map

Fatty acid biosynthesis, elongation (module M00083, complete in this genome)
Step 1: Acetyl-[acyl-carrier protein] + Malonyl-[acyl-carrier protein] <=> Acetoacetyl-[acp]. Acetyl-[acyl-carrier protein] + Malonyl-[acyl-carrier protein] <=> Acetoacetyl-[acp] + CO2 + Acyl-carrier protein (R04355, EC 2.3.1.179). Catalysed by 3-oxoacyl-[acyl-carrier-protein] synthase II: fabF (BSQ88_01540).
Step 2: Acetoacetyl-[acp] <=> (3R)-3-Hydroxybutanoyl-[acyl-carrier protein]. (3R)-3-Hydroxybutanoyl-[acyl-carrier protein] + NADP+ <=> Acetoacetyl-[acp] + NADPH + H+ (R04533, EC 1.1.1.100). Catalysed by 3-oxoacyl-[acyl-carrier protein] reductase: fabG (BSQ88_04230).
Step 3: (3R)-3-Hydroxybutanoyl-[acyl-carrier protein] <=> But-2-enoyl-[acyl-carrier protein]. (3R)-3-Hydroxybutanoyl-[acyl-carrier protein] <=> But-2-enoyl-[acyl-carrier protein] + H2O (R04428, EC 4.2.1.59). Catalysed by 3-hydroxyacyl-[acyl-carrier-protein] dehydratase: fabZ (BSQ88_05855).
Step 4: But-2-enoyl-[acyl-carrier protein] <=> Butyryl-[acp]. Butyryl-[acp] + NAD+ <=> But-2-enoyl-[acyl-carrier protein] + NADH + H+ (R04429, EC 1.3.1.9). Catalysed by enoyl-[acyl-carrier protein] reductase II: BSQ88_06035.
Step 5: Butyryl-[acp] + Malonyl-[acyl-carrier protein] <=> 3-Oxohexanoyl-[acp]. Butyryl-[acp] + Malonyl-[acyl-carrier protein] <=> 3-Oxohexanoyl-[acp] + CO2 + Acyl-carrier protein (R04952, EC 2.3.1.179). Catalysed by 3-oxoacyl-[acyl-carrier-protein] synthase II: fabF.
Step 6: 3-Oxohexanoyl-[acp] <=> (3R)-3-Hydroxyhexanoyl-[acyl-carrier protein]. (3R)-3-Hydroxyhexanoyl-[acyl-carrier protein] + NADP+ <=> 3-Oxohexanoyl-[acp] + NADPH + H+ (R04953, EC 1.1.1.100). Catalysed by 3-oxoacyl-[acyl-carrier protein] reductase: fabG.
Step 7: (3R)-3-Hydroxyhexanoyl-[acyl-carrier protein] <=> trans-Hex-2-enoyl-[acp]. (3R)-3-Hydroxyhexanoyl-[acyl-carrier protein] <=> trans-Hex-2-enoyl-[acp] + H2O (R04954, EC 4.2.1.59). Catalysed by 3-hydroxyacyl-[acyl-carrier-protein] dehydratase: fabZ.
Step 8: trans-Hex-2-enoyl-[acp] <=> Hexanoyl-[acp]. Hexanoyl-[acp] + NAD+ <=> trans-Hex-2-enoyl-[acp] + NADH + H+ (R04955, EC 1.3.1.9). Catalysed by enoyl-[acyl-carrier protein] reductase II: BSQ88_06035.
Step 9: Hexanoyl-[acp] + Malonyl-[acyl-carrier protein] <=> 3-Oxooctanoyl-[acp]. Hexanoyl-[acp] + Malonyl-[acyl-carrier protein] <=> 3-Oxooctanoyl-[acp] + CO2 + Acyl-carrier protein (R04957, EC 2.3.1.179). Catalysed by 3-oxoacyl-[acyl-carrier-protein] synthase II: fabF.
Step 10: 3-Oxooctanoyl-[acp] <=> (3R)-3-Hydroxyoctanoyl-[acyl-carrier protein]. (3R)-3-Hydroxyoctanoyl-[acyl-carrier protein] + NADP+ <=> 3-Oxooctanoyl-[acp] + NADPH + H+ (R04536, EC 1.1.1.100). Catalysed by 3-oxoacyl-[acyl-carrier protein] reductase: fabG.
Step 11: (3R)-3-Hydroxyoctanoyl-[acyl-carrier protein] <=> trans-Oct-2-enoyl-[acp]. (3R)-3-Hydroxyoctanoyl-[acyl-carrier protein] <=> trans-Oct-2-enoyl-[acp] + H2O (R04537, EC 4.2.1.59). Catalysed by 3-hydroxyacyl-[acyl-carrier-protein] dehydratase: fabZ.
Step 12: trans-Oct-2-enoyl-[acp] <=> Octanoyl-[acp]. Octanoyl-[acp] + NAD+ <=> trans-Oct-2-enoyl-[acp] + NADH + H+ (R04958, EC 1.3.1.9). Catalysed by enoyl-[acyl-carrier protein] reductase II: BSQ88_06035.
Step 13: Octanoyl-[acp] + Malonyl-[acyl-carrier protein] <=> 3-Oxodecanoyl-[acp]. Octanoyl-[acp] + Malonyl-[acyl-carrier protein] <=> 3-Oxodecanoyl-[acp] + CO2 + Acyl-carrier protein (R04960, EC 2.3.1.179). Catalysed by 3-oxoacyl-[acyl-carrier-protein] synthase II: fabF.
Step 14: 3-Oxodecanoyl-[acp] <=> (3R)-3-Hydroxydecanoyl-[acyl-carrier protein]. (3R)-3-Hydroxydecanoyl-[acyl-carrier protein] + NADP+ <=> 3-Oxodecanoyl-[acp] + NADPH (R04534, EC 1.1.1.100). Catalysed by 3-oxoacyl-[acyl-carrier protein] reductase: fabG.
Step 15: (3R)-3-Hydroxydecanoyl-[acyl-carrier protein] <=> trans-Dec-2-enoyl-[acp]. (3R)-3-Hydroxydecanoyl-[acyl-carrier protein] <=> trans-Dec-2-enoyl-[acp] + H2O (R04535, EC 4.2.1.59). Catalysed by 3-hydroxyacyl-[acyl-carrier-protein] dehydratase: fabZ.
Step 16: trans-Dec-2-enoyl-[acp] <=> Decanoyl-[acp]. Decanoyl-[acp] + NAD+ <=> trans-Dec-2-enoyl-[acp] + NADH + H+ (R04961, EC 1.3.1.9). Catalysed by enoyl-[acyl-carrier protein] reductase II: BSQ88_06035.
Step 17: Decanoyl-[acp] + Malonyl-[acyl-carrier protein] <=> 3-Oxododecanoyl-[acp]. Decanoyl-[acp] + Malonyl-[acyl-carrier protein] <=> 3-Oxododecanoyl-[acp] + CO2 + Acyl-carrier protein (R04963, EC 2.3.1.179). Catalysed by 3-oxoacyl-[acyl-carrier-protein] synthase II: fabF.
Step 18: 3-Oxododecanoyl-[acp] <=> (3R)-3-Hydroxydodecanoyl-[acyl-carrier protein]. (3R)-3-Hydroxydodecanoyl-[acyl-carrier protein] + NADP+ <=> 3-Oxododecanoyl-[acp] + NADPH + H+ (R04964, EC 1.1.1.100). Catalysed by 3-oxoacyl-[acyl-carrier protein] reductase: fabG.
Step 19: (3R)-3-Hydroxydodecanoyl-[acyl-carrier protein] <=> trans-Dodec-2-enoyl-[acp]. (3R)-3-Hydroxydodecanoyl-[acyl-carrier protein] <=> trans-Dodec-2-enoyl-[acp] + H2O (R04965, EC 4.2.1.59). Catalysed by 3-hydroxyacyl-[acyl-carrier-protein] dehydratase: fabZ.
Step 20: trans-Dodec-2-enoyl-[acp] <=> Dodecanoyl-[acyl-carrier protein]. Dodecanoyl-[acyl-carrier protein] + NAD+ <=> trans-Dodec-2-enoyl-[acp] + NADH + H+ (R04724, EC 1.3.1.9). Catalysed by enoyl-[acyl-carrier protein] reductase II: BSQ88_06035.
Step 21: Dodecanoyl-[acyl-carrier protein] + Malonyl-[acyl-carrier protein] <=> 3-Oxotetradecanoyl-[acp]. Dodecanoyl-[acyl-carrier protein] + Malonyl-[acyl-carrier protein] <=> 3-Oxotetradecanoyl-[acp] + CO2 + Acyl-carrier protein (R04726, EC 2.3.1.179). Catalysed by 3-oxoacyl-[acyl-carrier-protein] synthase II: fabF.
Step 22: 3-Oxotetradecanoyl-[acp] <=> (3R)-3-Hydroxytetradecanoyl-[acyl-carrier protein]. (3R)-3-Hydroxytetradecanoyl-[acyl-carrier protein] + NADP+ <=> 3-Oxotetradecanoyl-[acp] + NADPH + H+ (R04566, EC 1.1.1.100). Catalysed by 3-oxoacyl-[acyl-carrier protein] reductase: fabG.
Step 23: (3R)-3-Hydroxytetradecanoyl-[acyl-carrier protein] <=> trans-Tetradec-2-enoyl-[acp]. (3R)-3-Hydroxytetradecanoyl-[acyl-carrier protein] <=> trans-Tetradec-2-enoyl-[acp] + H2O (R04568, EC 4.2.1.59). Catalysed by 3-hydroxyacyl-[acyl-carrier-protein] dehydratase: fabZ.
Step 24: trans-Tetradec-2-enoyl-[acp] <=> Tetradecanoyl-[acp]. Tetradecanoyl-[acp] + NAD+ <=> trans-Tetradec-2-enoyl-[acp] + NADH + H+ (R04966, EC 1.3.1.9). Catalysed by enoyl-[acyl-carrier protein] reductase II: BSQ88_06035.
Step 25: Tetradecanoyl-[acp] + Malonyl-[acyl-carrier protein] <=> 3-Oxohexadecanoyl-[acp]. Tetradecanoyl-[acp] + Malonyl-[acyl-carrier protein] <=> 3-Oxohexadecanoyl-[acp] + CO2 + Acyl-carrier protein (R04968, EC 2.3.1.179). Catalysed by 3-oxoacyl-[acyl-carrier-protein] synthase II: fabF.
Step 26: 3-Oxohexadecanoyl-[acp] <=> (3R)-3-Hydroxypalmitoyl-[acyl-carrier protein]. (3R)-3-Hydroxypalmitoyl-[acyl-carrier protein] + NADP+ <=> 3-Oxohexadecanoyl-[acp] + NADPH + H+ (R04543, EC 1.1.1.100). Catalysed by 3-oxoacyl-[acyl-carrier protein] reductase: fabG.
Step 27: (3R)-3-Hydroxypalmitoyl-[acyl-carrier protein] <=> trans-Hexadec-2-enoyl-[acp]. (3R)-3-Hydroxypalmitoyl-[acyl-carrier protein] <=> trans-Hexadec-2-enoyl-[acp] + H2O (R04544, EC 4.2.1.59). Catalysed by 3-hydroxyacyl-[acyl-carrier-protein] dehydratase: fabZ.
Step 28: trans-Hexadec-2-enoyl-[acp] <=> Hexadecanoyl-[acp]. Hexadecanoyl-[acp] + NAD+ <=> trans-Hexadec-2-enoyl-[acp] + NADH + H+ (R04969, EC 1.3.1.9). Catalysed by enoyl-[acyl-carrier protein] reductase II: BSQ88_06035.

Glycolysis (Embden-Meyerhof pathway), glucose => pyruvate (module M00001, complete in this genome)
Step 1: alpha-D-Glucose <=> alpha-D-Glucose 6-phosphate. ATP + alpha-D-Glucose <=> ADP + alpha-D-Glucose 6-phosphate (R01786, EC 2.7.1.2). Catalysed by glucokinase: BSQ88_01415.
Step 2: alpha-D-Glucose 6-phosphate <=> D-Fructose 6-phosphate (R13199, EC 5.3.1.9). Catalysed by glucose-6-phosphate isomerase: BSQ88_10230.
Step 3: D-Fructose 6-phosphate <=> D-Fructose 1,6-bisphosphate. ATP + D-Fructose 6-phosphate <=> ADP + D-Fructose 1,6-bisphosphate (R00756, EC 2.7.1.11). Catalysed by 6-phosphofructokinase 1: pfkA (BSQ88_09360).
Step 4: D-Fructose 1,6-bisphosphate <=> Glycerone phosphate + D-Glyceraldehyde 3-phosphate (R01068, EC 4.1.2.13). Catalysed by fructose-bisphosphate aldolase, class II: fba (BSQ88_07650).
Step 5: Glycerone phosphate <=> D-Glyceraldehyde 3-phosphate. D-Glyceraldehyde 3-phosphate <=> Glycerone phosphate (R01015, EC 5.3.1.1). Catalysed by triosephosphate isomerase (TIM): BSQ88_01485.
Step 6: D-Glyceraldehyde 3-phosphate <=> 3-Phospho-D-glyceroyl phosphate. D-Glyceraldehyde 3-phosphate + Orthophosphate + NAD+ <=> 3-Phospho-D-glyceroyl phosphate + NADH + H+ (R01061, EC 1.2.1.12). Catalysed by glyceraldehyde 3-phosphate dehydrogenase (phosphorylating): gap (BSQ88_08230).
Step 7: 3-Phospho-D-glyceroyl phosphate <=> 3-Phospho-D-glycerate. ATP + 3-Phospho-D-glycerate <=> ADP + 3-Phospho-D-glyceroyl phosphate (R01512, EC 2.7.2.3). Catalysed by phosphoglycerate kinase: pgk (BSQ88_08225).
Step 8: 3-Phospho-D-glycerate <=> 2-Phospho-D-glycerate. 2-Phospho-D-glycerate <=> 3-Phospho-D-glycerate (R01518, EC 5.4.2.11, 5.4.2.12). Catalysed by 2,3-bisphosphoglycerate-dependent phosphoglycerate mutase: BSQ88_00475; 2,3-bisphosphoglycerate-independent phosphoglycerate mutase: BSQ88_01490.
Step 9: 2-Phospho-D-glycerate <=> Phosphoenolpyruvate. 2-Phospho-D-glycerate <=> Phosphoenolpyruvate + H2O (R00658, EC 4.2.1.11). Catalysed by enolase 1/2/3: BSQ88_06495.
Step 10: Phosphoenolpyruvate <=> Pyruvate. ATP + Pyruvate <=> ADP + Phosphoenolpyruvate (R00200, EC 2.7.1.40). Catalysed by pyruvate kinase: pykF (BSQ88_06500).

Cobalamin biosynthesis, cobyrinate a,c-diamide => cobalamin (module M00122, complete in this genome)
Step 1: Cob(II)yrinate a,c diamide <=> Adenosyl cobyrinate a,c diamide. 2 ATP + 2 Cob(II)yrinate a,c diamide + [Reduced NADPH---hemoprotein reductase] <=> 2 Triphosphate + 2 Adenosyl cobyrinate a,c diamide + [Oxidized NADPH---hemoprotein reductase] (R12184, EC 2.5.1.17). Catalysed by cob(I)alamin adenosyltransferase: BSQ88_05605; cob(I)alamin adenosyltransferase: BSQ88_08845.
Step 2: Adenosyl cobyrinate a,c diamide <=> Adenosyl cobyrinate hexaamide. Adenosyl cobyrinate a,c diamide + 4 L-Glutamine + 4 ATP + 4 H2O <=> Adenosyl cobyrinate hexaamide + 4 L-Glutamate + 4 Orthophosphate + 4 ADP (R05225, EC 6.3.5.10). Catalysed by adenosylcobyric acid synthase: BSQ88_01110, BSQ88_03675.
Step 3: Adenosyl cobyrinate hexaamide <=> Adenosyl cobinamide. ATP + Adenosyl cobyrinate hexaamide + (R)-1-Aminopropan-2-ol <=> ADP + Orthophosphate + Adenosyl cobinamide (R07302, EC 6.3.1.10). Catalysed by adenosylcobinamide-phosphate synthase: cobD (BSQ88_01120).
Step 4: Adenosyl cobinamide <=> Adenosyl cobinamide phosphate. Adenosyl cobinamide + ATP <=> Adenosyl cobinamide phosphate + ADP (R05221, EC 2.7.1.156). Catalysed by adenosylcobinamide kinase / adenosylcobinamide-phosphate guanylyltransferase: BSQ88_08140. Alternatively: Adenosyl cobinamide + GTP <=> Adenosyl cobinamide phosphate + GDP (R06558, EC 2.7.1.156). Catalysed by adenosylcobinamide kinase / adenosylcobinamide-phosphate guanylyltransferase: BSQ88_08140.
Alternative to steps 3-4: Adenosyl cobyrinate hexaamide <=> Adenosyl cobinamide phosphate. Adenosyl cobyrinate hexaamide + D-1-Aminopropan-2-ol O-phosphate + ATP <=> Adenosyl cobinamide phosphate + ADP + Orthophosphate (R06529, EC 6.3.1.10). Catalysed by adenosylcobinamide-phosphate synthase: cobD.
Step 5: Adenosyl cobinamide phosphate <=> Adenosine-GDP-cobinamide. Adenosyl cobinamide phosphate + GTP <=> Adenosine-GDP-cobinamide + Diphosphate (R05222, EC 2.7.7.62). Catalysed by adenosylcobinamide kinase / adenosylcobinamide-phosphate guanylyltransferase: BSQ88_08140.
Step 6: New starting compound: Dimethylbenzimidazole <=> N1-(5-Phospho-alpha-D-ribosyl)-5,6-dimethylbenzimidazole. Nicotinate D-ribonucleotide + Dimethylbenzimidazole <=> Nicotinate + N1-(5-Phospho-alpha-D-ribosyl)-5,6-dimethylbenzimidazole + H+ (R04148, EC 2.4.2.21). Catalysed by nicotinate-nucleotide--dimethylbenzimidazole phosphoribosyltransferase: cobT (BSQ88_08125).
Step 7: N1-(5-Phospho-alpha-D-ribosyl)-5,6-dimethylbenzimidazole <=> alpha-Ribazole. N1-(5-Phospho-alpha-D-ribosyl)-5,6-dimethylbenzimidazole + H2O <=> alpha-Ribazole + Orthophosphate (R04594, EC 3.1.3.73). Catalysed by alpha-ribazole phosphatase: BSQ88_08130.
Step 8: Adenosine-GDP-cobinamide + alpha-Ribazole <=> Cobamide coenzyme. Cobamide coenzyme + GMP <=> Adenosine-GDP-cobinamide + alpha-Ribazole (R05223, EC 2.7.8.26). Catalysed by adenosylcobinamide-GDP ribazoletransferase: cobS (BSQ88_08135).

Riboflavin biosynthesis, plants and bacteria, GTP => riboflavin/FMN/FAD (module M00125, complete in this genome)
Step 1: GTP <=> 2,5-Diamino-6-(5-phospho-D-ribosylamino)pyrimidin-4(3H)-one. GTP + 4 H2O <=> Formate + 2,5-Diamino-6-(5-phospho-D-ribosylamino)pyrimidin-4(3H)-one + 2 Orthophosphate (R00425, EC 3.5.4.25). Catalysed by 3,4-dihydroxy 2-butanone 4-phosphate synthase / GTP cyclohydrolase II: BSQ88_08535.
Step 2: 2,5-Diamino-6-(5-phospho-D-ribosylamino)pyrimidin-4(3H)-one <=> 5-Amino-6-(5'-phosphoribosylamino)uracil. 2,5-Diamino-6-(5-phospho-D-ribosylamino)pyrimidin-4(3H)-one + H2O <=> 5-Amino-6-(5'-phosphoribosylamino)uracil + Ammonia (R03459, EC 3.5.4.26). Catalysed by diaminohydroxyphosphoribosylaminopyrimidine deaminase / 5-amino-6-(5-phosphoribosylamino)uracil reductase: ribD (BSQ88_08545).
Step 3: 5-Amino-6-(5'-phosphoribosylamino)uracil <=> 5-Amino-6-(5'-phospho-D-ribitylamino)uracil. 5-Amino-6-(5'-phospho-D-ribitylamino)uracil + NADP+ <=> 5-Amino-6-(5'-phosphoribosylamino)uracil + NADPH + H+ (R03458, EC 1.1.1.193). Catalysed by diaminohydroxyphosphoribosylaminopyrimidine deaminase / 5-amino-6-(5-phosphoribosylamino)uracil reductase: ribD.
Step 4: 5-Amino-6-(5'-phospho-D-ribitylamino)uracil <=> 5-Amino-6-(1-D-ribitylamino)uracil. 5-Amino-6-(5'-phospho-D-ribitylamino)uracil + H2O <=> 5-Amino-6-(1-D-ribitylamino)uracil + Orthophosphate (R07280, EC 3.1.3.104). Catalysed by 5-amino-6-(5-phospho-D-ribitylamino)uracil phosphatase: BSQ88_05155.
Step 5: New starting compound: D-Ribulose 5-phosphate <=> L-3,4-Dihydroxybutan-2-one 4-phosphate. D-Ribulose 5-phosphate <=> L-3,4-Dihydroxybutan-2-one 4-phosphate + Formate (R07281, EC 4.1.99.12). Catalysed by 3,4-dihydroxy 2-butanone 4-phosphate synthase / GTP cyclohydrolase II: BSQ88_08535.
Step 6: 5-Amino-6-(1-D-ribitylamino)uracil + L-3,4-Dihydroxybutan-2-one 4-phosphate <=> 6,7-Dimethyl-8-(D-ribityl)lumazine. 5-Amino-6-(1-D-ribitylamino)uracil + L-3,4-Dihydroxybutan-2-one 4-phosphate <=> 6,7-Dimethyl-8-(D-ribityl)lumazine + 2 H2O + Orthophosphate (R04457, EC 2.5.1.78). Catalysed by 6,7-dimethyl-8-ribityllumazine synthase: BSQ88_08550.
Step 7: 6,7-Dimethyl-8-(D-ribityl)lumazine <=> Riboflavin. 2 6,7-Dimethyl-8-(D-ribityl)lumazine <=> Riboflavin + 5-Amino-6-(1-D-ribitylamino)uracil (R00066, EC 2.5.1.9). Catalysed by riboflavin synthase: ribE (BSQ88_08540).
Step 8: Riboflavin <=> FMN. ATP + Riboflavin <=> ADP + FMN (R00549, EC 2.7.1.26). Catalysed by riboflavin kinase / FMN adenylyltransferase: BSQ88_05585.
Step 9: FMN <=> FAD. ATP + FMN <=> Diphosphate + FAD (R00161, EC 2.7.7.2). Catalysed by riboflavin kinase / FMN adenylyltransferase: BSQ88_05585.

PreQ1 biosynthesis, GTP => 7-Aminomethyl-7-deazaguanine (module M00988, complete in this genome)
Step 1: GTP <=> Formamidopyrimidine nucleoside triphosphate. GTP + H2O <=> Formamidopyrimidine nucleoside triphosphate (R00428, EC 3.5.4.16). Catalysed by GTP cyclohydrolase IA: folE (BSQ88_06680), folE (BSQ88_08175).
Step 2: Formamidopyrimidine nucleoside triphosphate <=> 2,5-Diaminopyrimidine nucleoside triphosphate. Formamidopyrimidine nucleoside triphosphate + H2O <=> 2,5-Diaminopyrimidine nucleoside triphosphate + Formate (R05046, EC 3.5.4.16). Catalysed by GTP cyclohydrolase IA: folE.
Step 3: 2,5-Diaminopyrimidine nucleoside triphosphate <=> 2,5-Diamino-6-(5'-triphosphoryl-3',4'-trihydroxy-2'-oxopentyl)-amino-4-oxopyrimidine (R05048, EC 3.5.4.16). Catalysed by GTP cyclohydrolase IA: folE.
Step 4: 2,5-Diamino-6-(5'-triphosphoryl-3',4'-trihydroxy-2'-oxopentyl)-amino-4-oxopyrimidine <=> 7,8-Dihydroneopterin 3'-triphosphate. 7,8-Dihydroneopterin 3'-triphosphate + H2O <=> 2,5-Diamino-6-(5'-triphosphoryl-3',4'-trihydroxy-2'-oxopentyl)-amino-4-oxopyrimidine (R04639, EC 3.5.4.16). Catalysed by GTP cyclohydrolase IA: folE.
Step 5: 7,8-Dihydroneopterin 3'-triphosphate <=> 6-Carboxy-5,6,7,8-tetrahydropterin. 7,8-Dihydroneopterin 3'-triphosphate + H2O <=> 6-Carboxy-5,6,7,8-tetrahydropterin + Acetaldehyde + Triphosphate (R09959, EC 4.1.2.50). Catalysed by 6-pyruvoyltetrahydropterin/6-carboxytetrahydropterin synthase: queD (BSQ88_08165).
Step 6: 6-Carboxy-5,6,7,8-tetrahydropterin <=> 7-Carboxy-7-carbaguanine. 6-Carboxy-5,6,7,8-tetrahydropterin <=> 7-Carboxy-7-carbaguanine + Ammonia (R10002, EC 4.3.99.3). Catalysed by 7-carboxy-7-deazaguanine synthase: queE (BSQ88_08170).
Step 7: 7-Carboxy-7-carbaguanine <=> 7-Cyano-7-carbaguanine. 2 ATP + Ammonia + 7-Carboxy-7-carbaguanine <=> 2 AMP + 2 Diphosphate + 7-Cyano-7-carbaguanine (R09978, EC 6.3.4.20). Catalysed by 7-cyano-7-deazaguanine synthase: queC (BSQ88_08180).
Step 8: 7-Cyano-7-carbaguanine <=> 7-Aminomethyl-7-carbaguanine. 7-Aminomethyl-7-carbaguanine + 2 NADP+ <=> 7-Cyano-7-carbaguanine + 2 NADPH + 2 H+ (R07605, EC 1.7.1.13). Catalysed by 7-cyano-7-deazaguanine reductase: queF (BSQ88_08185).

UDP-MurNAc biosynthesis, Fru-6P => UDP-MurNAc (module M00995, complete in this genome)
Step 1: D-Fructose 6-phosphate <=> D-Glucosamine 6-phosphate. L-Glutamine + D-Fructose 6-phosphate <=> L-Glutamate + D-Glucosamine 6-phosphate (R00768, EC 2.6.1.16). Catalysed by glutamine---fructose-6-phosphate transaminase (isomerizing): glmS (BSQ88_03315).
Step 2: D-Glucosamine 6-phosphate <=> alpha-D-Glucosamine 1-phosphate. alpha-D-Glucosamine 1-phosphate <=> D-Glucosamine 6-phosphate (R02060, EC 5.4.2.10). Catalysed by phosphoglucosamine mutase: BSQ88_00910.
Step 3: alpha-D-Glucosamine 1-phosphate <=> N-Acetyl-alpha-D-glucosamine 1-phosphate. Acetyl-CoA + alpha-D-Glucosamine 1-phosphate <=> CoA + N-Acetyl-alpha-D-glucosamine 1-phosphate (R05332, EC 2.3.1.157). Catalysed by bifunctional UDP-N-acetylglucosamine pyrophosphorylase / glucosamine-1-phosphate N-acetyltransferase: glmU (BSQ88_01385).
Step 4: N-Acetyl-alpha-D-glucosamine 1-phosphate <=> UDP-N-acetyl-alpha-D-glucosamine. UTP + N-Acetyl-alpha-D-glucosamine 1-phosphate <=> Diphosphate + UDP-N-acetyl-alpha-D-glucosamine (R00416, EC 2.7.7.23). Catalysed by bifunctional UDP-N-acetylglucosamine pyrophosphorylase / glucosamine-1-phosphate N-acetyltransferase: glmU.
Step 5: UDP-N-acetyl-alpha-D-glucosamine <=> UDP-N-acetyl-3-(1-carboxyvinyl)-D-glucosamine. Phosphoenolpyruvate + UDP-N-acetyl-alpha-D-glucosamine <=> UDP-N-acetyl-3-(1-carboxyvinyl)-D-glucosamine + Orthophosphate (R00660, EC 2.5.1.7). Catalysed by UDP-N-acetylglucosamine 1-carboxyvinyltransferase: murA (BSQ88_00320).
Step 6: UDP-N-acetyl-3-(1-carboxyvinyl)-D-glucosamine <=> UDP-N-acetylmuramate. UDP-N-acetylmuramate + NAD+ <=> UDP-N-acetyl-3-(1-carboxyvinyl)-D-glucosamine + NADH + H+ (R03191, EC 1.3.1.98). Catalysed by UDP-N-acetylmuramate dehydrogenase: murB (BSQ88_00375). Alternatively: UDP-N-acetylmuramate + NADP+ <=> UDP-N-acetyl-3-(1-carboxyvinyl)-D-glucosamine + NADPH + H+ (R03192, EC 1.3.1.98). Catalysed by UDP-N-acetylmuramate dehydrogenase: murB.

Threonine biosynthesis, aspartate => homoserine => threonine (module M00018, complete in this genome)
Step 1: L-Aspartate <=> 4-Phospho-L-aspartate. ATP + L-Aspartate <=> ADP + 4-Phospho-L-aspartate (R00480, EC 2.7.2.4). Catalysed by aspartate kinase: BSQ88_03295.
Step 2: 4-Phospho-L-aspartate <=> L-Aspartate 4-semialdehyde. L-Aspartate 4-semialdehyde + Orthophosphate + NADP+ <=> 4-Phospho-L-aspartate + NADPH + H+ (R02291, EC 1.2.1.11). Catalysed by aspartate-semialdehyde dehydrogenase: BSQ88_03290.
Step 3: L-Aspartate 4-semialdehyde <=> L-Homoserine. L-Homoserine + NAD+ <=> L-Aspartate 4-semialdehyde + NADH + H+ (R01773, EC 1.1.1.3). Catalysed by homoserine dehydrogenase: BSQ88_03300. Alternatively: L-Homoserine + NADP+ <=> L-Aspartate 4-semialdehyde + NADPH + H+ (R01775, EC 1.1.1.3). Catalysed by homoserine dehydrogenase: BSQ88_03300.
Step 4: L-Homoserine <=> O-Phospho-L-homoserine. ATP + L-Homoserine <=> ADP + O-Phospho-L-homoserine (R01771, EC 2.7.1.39). Catalysed by homoserine kinase: BSQ88_03310.
Step 5: O-Phospho-L-homoserine <=> L-Threonine. O-Phospho-L-homoserine + H2O <=> L-Threonine + Orthophosphate (R01466, EC 4.2.3.1). Catalysed by threonine synthase: BSQ88_03305.

ADP-LDmanHep biosynthesis, sedoheptulose-7P => ADP-LDmanHep (module M00064, complete in this genome)
Step 1: Sedoheptulose 7-phosphate <=> D-glycero-beta-D-manno-Heptose 7-phosphate (R05645, EC 5.3.1.28). Catalysed by D-sedoheptulose 7-phosphate isomerase: gmhA (BSQ88_07150).
Step 2: D-glycero-beta-D-manno-Heptose 7-phosphate <=> D-glycero-beta-D-manno-Heptose 1,7-bisphosphate. ATP + D-glycero-beta-D-manno-Heptose 7-phosphate <=> ADP + D-glycero-beta-D-manno-Heptose 1,7-bisphosphate (R05646, EC 2.7.1.167). Catalysed by D-glycero-beta-D-manno-heptose-7-phosphate kinase: rfaE1 (BSQ88_08840).
Step 3: D-glycero-beta-D-manno-Heptose 1,7-bisphosphate <=> D-glycero-beta-D-manno-Heptose 1-phosphate. D-glycero-beta-D-manno-Heptose 1,7-bisphosphate + H2O <=> D-glycero-beta-D-manno-Heptose 1-phosphate + Orthophosphate (R05647, EC 3.1.3.82). Catalysed by D-glycero-D-manno-heptose 1,7-bisphosphate phosphatase: BSQ88_00345.
Step 4: D-glycero-beta-D-manno-Heptose 1-phosphate <=> ADP-D-glycero-beta-D-manno-heptose. ATP + D-glycero-beta-D-manno-Heptose 1-phosphate <=> Diphosphate + ADP-D-glycero-beta-D-manno-heptose (R05644, EC 2.7.7.70). Catalysed by D-glycero-beta-D-manno-heptose 1-phosphate adenylyltransferase: rfaE2 (BSQ88_07455).
Step 5: ADP-D-glycero-beta-D-manno-heptose <=> ADP-L-glycero-beta-D-manno-heptose (R05176, EC 5.1.3.20). Catalysed by ADP-L-glycero-D-manno-heptose 6-epimerase: rfaD (BSQ88_03360).

Histidine degradation, histidine => N-formiminoglutamate => glutamate (module M00045, complete in this genome)
Step 1: L-Histidine <=> Urocanate. L-Histidine <=> Urocanate + Ammonia (R01168, EC 4.3.1.3). Catalysed by histidine ammonia-lyase: hutH (BSQ88_00100).
Step 2: Urocanate <=> 4-Imidazolone-5-propanoate. 4-Imidazolone-5-propanoate <=> Urocanate + H2O (R02914, EC 4.2.1.49). Catalysed by urocanate hydratase: BSQ88_00105.
Step 3: 4-Imidazolone-5-propanoate <=> N-Formimino-L-glutamate. 4-Imidazolone-5-propanoate + H2O <=> N-Formimino-L-glutamate (R02288, EC 3.5.2.7). Catalysed by imidazolonepropionase: BSQ88_01995.
Step 4: N-Formimino-L-glutamate <=> N-Formyl-L-glutamate. Reaction R02286. No gene is listed for this step.
Step 5: N-Formyl-L-glutamate <=> L-Glutamate. Reaction R00525. No gene is listed for this step.
Alternative to steps 4-5: N-Formimino-L-glutamate <=> L-Glutamate. N-Formimino-L-glutamate + H2O <=> L-Glutamate + Formamide (R02285, EC 3.5.3.8). Catalysed by formiminoglutamase: hutG (BSQ88_06855). Alternatively: 5-Formiminotetrahydrofolate + L-Glutamate <=> Tetrahydrofolate + N-Formimino-L-glutamate (R02287, EC 2.1.2.5). Catalysed by glutamate formiminotransferase / 5-formyltetrahydrofolate cyclo-ligase: ftcD (BSQ88_01990).

NAD biosynthesis, aspartate => quinolinate => NAD (module M00115, complete in this genome)
Step 1: L-Aspartate <=> Iminoaspartate. L-Aspartate + Oxygen <=> Iminoaspartate + Hydrogen peroxide (R00481, EC 1.4.3.16). Catalysed by L-aspartate oxidase: BSQ88_02825.
Step 2: Iminoaspartate <=> Quinolinate. Quinolinate + 2 H2O + Orthophosphate <=> Iminoaspartate + Glycerone phosphate (R04292, EC 2.5.1.72). Catalysed by quinolinate synthase: nadA (BSQ88_02820).
Step 3: Quinolinate <=> Nicotinate D-ribonucleotide. Nicotinate D-ribonucleotide + Diphosphate + CO2 <=> Quinolinate + 5-Phospho-alpha-D-ribose 1-diphosphate (R03348, EC 2.4.2.19). Catalysed by nicotinate-nucleotide pyrophosphorylase (carboxylating): BSQ88_02830.
Step 4: Nicotinate D-ribonucleotide <=> Deamino-NAD+. ATP + Nicotinate D-ribonucleotide <=> Diphosphate + Deamino-NAD+ (R03005, EC 2.7.7.18). Catalysed by nicotinate-nucleotide adenylyltransferase: nadD (BSQ88_06220).
Step 5: Deamino-NAD+ <=> NAD+. ATP + Deamino-NAD+ + Ammonia <=> AMP + Diphosphate + NAD+ (R00189, EC 6.3.1.5). Catalysed by NAD+ synthase: BSQ88_08700.

Coenzyme A biosynthesis, pantothenate => CoA (module M00120, complete in this genome)
Step 1: Pantothenate <=> D-4'-Phosphopantothenate. ATP + Pantothenate <=> ADP + D-4'-Phosphopantothenate (R03018, EC 2.7.1.33). Catalysed by type III pantothenate kinase: BSQ88_07255.
Step 2: D-4'-Phosphopantothenate <=> (R)-4'-Phosphopantothenoyl-L-cysteine. CTP + D-4'-Phosphopantothenate + L-Cysteine <=> CMP + Diphosphate + (R)-4'-Phosphopantothenoyl-L-cysteine (R04231, EC 6.3.2.5). Catalysed by phosphopantothenoylcysteine decarboxylase / phosphopantothenate---cysteine ligase: coaBC (BSQ88_05560).
Step 3: (R)-4'-Phosphopantothenoyl-L-cysteine <=> Pantetheine 4'-phosphate. (R)-4'-Phosphopantothenoyl-L-cysteine <=> Pantetheine 4'-phosphate + CO2 (R03269, EC 4.1.1.36). Catalysed by phosphopantothenoylcysteine decarboxylase / phosphopantothenate---cysteine ligase: coaBC.
Step 4: Pantetheine 4'-phosphate <=> Dephospho-CoA. ATP + Pantetheine 4'-phosphate <=> Diphosphate + Dephospho-CoA (R03035, EC 2.7.7.3). Catalysed by pantetheine-phosphate adenylyltransferase: BSQ88_01560.
Step 5: Dephospho-CoA <=> CoA. ATP + Dephospho-CoA <=> ADP + CoA (R00130, EC 2.7.1.24). Catalysed by dephospho-CoA kinase: BSQ88_03425.

Biotin biosynthesis, pimeloyl-ACP/CoA => biotin (module M00123, complete in this genome)
Step 1: Pimeloyl-[acyl-carrier protein] <=> 8-Amino-7-oxononanoate. Pimeloyl-[acyl-carrier protein] + L-Alanine <=> 8-Amino-7-oxononanoate + Acyl-carrier protein + CO2 (R10124, EC 2.3.1.47). Catalysed by 8-amino-7-oxononanoate synthase: BSQ88_06860.
Step 2: New starting compound: Pimeloyl-CoA <=> 8-Amino-7-oxononanoate. Pimeloyl-CoA + L-Alanine <=> 8-Amino-7-oxononanoate + CoA + CO2 (R03210, EC 2.3.1.47). Catalysed by 8-amino-7-oxononanoate synthase: BSQ88_06860.
Step 3: 8-Amino-7-oxononanoate <=> 7,8-Diaminononanoate. S-Adenosyl-L-methionine + 8-Amino-7-oxononanoate <=> S-Adenosyl-4-methylthio-2-oxobutanoate + 7,8-Diaminononanoate (R03231, EC 2.6.1.62). Catalysed by adenosylmethionine---8-amino-7-oxononanoate aminotransferase: bioA (BSQ88_06905).
Step 4: 7,8-Diaminononanoate <=> Dethiobiotin. ATP + 7,8-Diaminononanoate + CO2 <=> ADP + Orthophosphate + Dethiobiotin (R03182, EC 6.3.3.3). Catalysed by dethiobiotin synthetase: bioD (BSQ88_06910).
Step 5: Dethiobiotin <=> Biotin. Dethiobiotin + Sulfur donor + 2 S-Adenosyl-L-methionine + 2 e- + 2 H+ <=> Biotin + 2 L-Methionine + 2 5'-Deoxyadenosine (R01078, EC 2.8.1.6). Catalysed by biotin synthase: bioB (BSQ88_06915), hydE (BSQ88_07100).

CMP-KDO biosynthesis, ribulose-5P => CMP-KDO (module M00063, complete in this genome)
Step 1: D-Ribulose 5-phosphate <=> D-Arabinose 5-phosphate. D-Arabinose 5-phosphate <=> D-Ribulose 5-phosphate (R01530, EC 5.3.1.13). Catalysed by arabinose-5-phosphate isomerase: BSQ88_08190.
Step 2: D-Arabinose 5-phosphate <=> 3-Deoxy-D-manno-octulosonate 8-phosphate. 3-Deoxy-D-manno-octulosonate 8-phosphate + Orthophosphate <=> Phosphoenolpyruvate + D-Arabinose 5-phosphate + H2O (R03254, EC 2.5.1.55). Catalysed by 2-dehydro-3-deoxyphosphooctonate aldolase (KDO 8-P synthase): BSQ88_10100.
Step 3: 3-Deoxy-D-manno-octulosonate 8-phosphate <=> 3-Deoxy-D-manno-octulosonate. 3-Deoxy-D-manno-octulosonate 8-phosphate + H2O <=> 3-Deoxy-D-manno-octulosonate + Orthophosphate (R03350, EC 3.1.3.45). Catalysed by 3-deoxy-D-manno-octulosonate 8-phosphate phosphatase (KDO 8-P phosphatase): BSQ88_09685.
Step 4: 3-Deoxy-D-manno-octulosonate <=> CMP-3-deoxy-D-manno-octulosonate. CTP + 3-Deoxy-D-manno-octulosonate <=> Diphosphate + CMP-3-deoxy-D-manno-octulosonate (R03351, EC 2.7.7.38). Catalysed by 3-deoxy-manno-octulosonate cytidylyltransferase (CMP-KDO synthetase): kdsB (BSQ88_06190).

C1-unit interconversion, prokaryotes (module M00140, complete in this genome)
Step 1: Tetrahydrofolate <=> 5,10-Methylenetetrahydrofolate. 5,10-Methylenetetrahydrofolate + Glycine + H2O <=> Tetrahydrofolate + L-Serine (R00945, EC 2.1.2.1). Catalysed by glycine hydroxymethyltransferase: BSQ88_04915.
Step 2: 5,10-Methylenetetrahydrofolate <=> 5,10-Methenyltetrahydrofolate. 5,10-Methylenetetrahydrofolate + NADP+ <=> 5,10-Methenyltetrahydrofolate + NADPH (R01220, EC 1.5.1.5). Catalysed by methylenetetrahydrofolate dehydrogenase (NADP+) / methenyltetrahydrofolate cyclohydrolase: BSQ88_08340.
Step 3: 5,10-Methenyltetrahydrofolate <=> 10-Formyltetrahydrofolate. 5,10-Methenyltetrahydrofolate + H2O <=> 10-Formyltetrahydrofolate + H+ (R01655, EC 3.5.4.9). Catalysed by methylenetetrahydrofolate dehydrogenase (NADP+) / methenyltetrahydrofolate cyclohydrolase: BSQ88_08340; methenyltetrahydrofolate cyclohydrolase: BSQ88_02000.
Step 4: 10-Formyltetrahydrofolate <=> Tetrahydrofolate. Tetrahydrofolate + Formate + ATP <=> ADP + Orthophosphate + 10-Formyltetrahydrofolate (R00943, EC 6.3.4.3). Catalysed by formate--tetrahydrofolate ligase: BSQ88_04200.

Galactose degradation, Leloir pathway, galactose => alpha-D-glucose-1P (module M00632, complete in this genome)
Step 1: D-Galactose <=> alpha-D-Galactose (R10619, EC 5.1.3.3). Catalysed by aldose 1-epimerase: BSQ88_04430.
Step 2: alpha-D-Galactose <=> alpha-D-Galactose 1-phosphate. ATP + alpha-D-Galactose <=> ADP + alpha-D-Galactose 1-phosphate (R01092, EC 2.7.1.6). Catalysed by galactokinase: BSQ88_05745.
Step 3: alpha-D-Galactose 1-phosphate + UDP-glucose <=> UDP-alpha-D-galactose + D-Glucose 1-phosphate. UDP-glucose + alpha-D-Galactose 1-phosphate <=> D-Glucose 1-phosphate + UDP-alpha-D-galactose (R00955, EC 2.7.7.12). Catalysed by UDPglucose--hexose-1-phosphate uridylyltransferase: BSQ88_05740.
Step 4: UDP-alpha-D-galactose <=> UDP-glucose. UDP-glucose <=> UDP-alpha-D-galactose (R00291, EC 5.1.3.2). Catalysed by UDP-glucose 4-epimerase: galE (BSQ88_05735).

Fatty acid biosynthesis, initiation (module M00082, complete in this genome)
Step 1: Acetyl-CoA <=> Malonyl-CoA. ATP + Acetyl-CoA + HCO3- <=> ADP + Orthophosphate + Malonyl-CoA (R00742, EC 6.4.1.2). Catalysed by acetyl-CoA carboxylase, biotin carboxylase subunit: accC (BSQ88_07380); acetyl-CoA carboxylase carboxyl transferase subunit alpha: BSQ88_09365; acetyl-CoA carboxylase carboxyl transferase subunit beta: BSQ88_09370; acetyl-CoA carboxylase biotin carboxyl carrier protein: BSQ88_07385, BSQ88_08330.
Step 2: Malonyl-CoA <=> Malonyl-[acyl-carrier protein]. Malonyl-CoA + Acyl-carrier protein <=> CoA + Malonyl-[acyl-carrier protein] (R01626, EC 2.3.1.39). Catalysed by [acyl-carrier-protein] S-malonyltransferase: fabD (BSQ88_01530).
Step 3: From the substrate of step 1: Acetyl-CoA <=> Acetyl-[acyl-carrier protein]. Reaction R01624. No gene is listed for this step.
Step 4: Acetyl-[acyl-carrier protein] + Malonyl-[acyl-carrier protein] <=> Acetoacetyl-[acp]. Reaction R04355 (fabF), as in step 1 of module M00083.
Alternative to steps 3-4: Acetyl-CoA + Malonyl-[acyl-carrier protein] <=> Acetoacetyl-[acp]. Acetyl-CoA + Malonyl-[acyl-carrier protein] <=> Acetoacetyl-[acp] + CoA + CO2 (R10707, EC 2.3.1.180). Catalysed by 3-oxoacyl-[acyl-carrier-protein] synthase III: BSQ88_01525.

dTDP-L-Rha biosynthesis, Glc-1P => dTDP-L-Rha (module M00793, complete in this genome)
Step 1: D-Glucose 1-phosphate <=> dTDP-glucose. dTTP + D-Glucose 1-phosphate <=> Diphosphate + dTDP-glucose (R02328, EC 2.7.7.24). Catalysed by glucose-1-phosphate thymidylyltransferase: rfbA (BSQ88_01805).
Step 2: dTDP-glucose <=> dTDP-4-oxo-6-deoxy-D-glucose. dTDP-glucose <=> dTDP-4-oxo-6-deoxy-D-glucose + H2O (R06513, EC 4.2.1.46). Catalysed by dTDP-glucose 4,6-dehydratase: BSQ88_01820.
Step 3: dTDP-4-oxo-6-deoxy-D-glucose <=> dTDP-4-dehydro-beta-L-rhamnose (R06514, EC 5.1.3.13). Catalysed by dTDP-4-dehydrorhamnose 3,5-epimerase: rfbC (BSQ88_01810).
Step 4: dTDP-4-dehydro-beta-L-rhamnose <=> dTDP-L-rhamnose. dTDP-L-rhamnose + NADP+ <=> dTDP-4-dehydro-beta-L-rhamnose + NADPH + H+ (R02777, EC 1.1.1.133). Catalysed by dTDP-4-dehydrorhamnose reductase: rfbD (BSQ88_01815).

Glycogen biosynthesis, glucose-1P => glycogen/starch (module M00854, complete in this genome)
Step 1: D-Glucose 1-phosphate <=> UDP-glucose. UTP + D-Glucose 1-phosphate <=> Diphosphate + UDP-glucose (R00289, EC 2.7.7.9). Catalysed by UTP--glucose-1-phosphate uridylyltransferase: galU (BSQ88_02870).
Step 2: UDP-glucose <=> Amylose. Reaction R00292. No gene is listed for this step.
Step 3: From the substrate of step 1: D-Glucose 1-phosphate <=> ADP-glucose. ATP + D-Glucose 1-phosphate <=> Diphosphate + ADP-glucose (R00948, EC 2.7.7.27). Catalysed by glucose-1-phosphate adenylyltransferase: BSQ88_04290, glgD (BSQ88_04295).
Step 4: ADP-glucose <=> Amylose. ADP-glucose + Amylose <=> ADP + Amylose (R02421, EC 2.4.1.21). Catalysed by starch synthase: BSQ88_04300.
Step 5: Amylose <=> Starch (R02110, EC 2.4.1.18). Catalysed by 1,4-alpha-glucan branching enzyme: glgB (BSQ88_04285).

Phosphatidylethanolamine (PE) biosynthesis, PA => PS => PE (module M00093, complete in this genome)
Step 1: Phosphatidate <=> CDP-diacylglycerol. CTP + Phosphatidate <=> Diphosphate + CDP-diacylglycerol (R01799, EC 2.7.7.41). Catalysed by phosphatidate cytidylyltransferase: BSQ88_03795, BSQ88_09615.
